Cardiolipin Biosynthesis CL(a-15:0/a-15:0/a-15:0/16:0) (SMP0413820)

Organism: Mus musculus
Category: Metabolite Pathway / Metabolic

Reactions among these elements
1. Dihydroxyacetone phosphate + NADH => Glycerol 3-phosphate + NAD; catalysed by Glycerol-3-phosphate dehydrogenase [NAD(+)], cytoplasmic (Gpd1)

Proteins
Glycerol-3-phosphate dehydrogenase [NAD(+)], cytoplasmic (Gpd1, P13707); Glycerol-3-phosphate dehydrogenase [NAD(+)], cytoplasmic (Gpd1, Q5DTS5); 1-Acyl-sn-glycerol-3-phosphate acyltransferase epsilon (Agpat5, Q9D1E8); 1-acyl-sn-glycerol-3-phosphate acyltransferase epsilon (Agpat5, Q8CGN6); Phosphatidate cytidylyltransferase 2 (Cds2, Q99L43); Phosphatidate cytidylyltransferase 2 (Cds2, Q6NSU1); CDP-diacylglycerol--glycerol-3-phosphate 3-phosphatidyltransferase, mitochondrial (Pgs1, Q8BHF7); CDP-diacylglycerol--glycerol-3-phosphate 3-phosphatidyltransferase, mitochondrial (Pgs1, Q8R4R7); Phosphatidylglycerophosphatase and protein-tyrosine phosphatase 1 (Ptpmt1, Q66GT5); Phosphatidylglycerophosphatase and protein-tyrosine phosphatase 1 (Ptpmt1, Q9D622); Glycerol-3-phosphate acyltransferase; Cardiolipin synthase

Genes in the diagram
Gpam, Crls1

Metabolites
Anteisopentadecanoyl-CoA; CDP-DG(a-15:0/a-15:0); Coenzyme A; Cytidine monophosphate; Cytidine triphosphate; Dihydroxyacetone phosphate; Glycerol 3-phosphate; Hydrogen Ion; NAD; NADH; PG(16:0/16:0); Phosphate; Pyrophosphate; Water

Summary
Cardiolipin (CL) is an important component of the inner mitochondrial membrane where it constitutes about 20% of the total lipid composition. It is essential for the optimal function of numerous enzymes that are involved in mitochondrial energy metabolism (Wikipedia). Cardiolipin biosynthesis occurs mainly in the mitochondria, but there also exists an alternative synthesis route for CDP-diacylglycerol that takes place in the endoplasmic reticulum. This second route may supplement this pathway. All membrane-localized enzymes are coloured dark green in the image. First, dihydroxyacetone phosphate (or glycerone phosphate) from glycolysis is used by the cytosolic enzyme glycerol-3-phosphate dehydrogenase [NAD(+)] to synthesize sn-glycerol 3-phosphate. Second, the mitochondrial outer membrane enzyme glycerol-3-phosphate acyltransferase esterifies an acyl-group to the sn-1 position of sn-glycerol 3-phosphate to form 1-acyl-sn-glycerol 3-phosphate (lysophosphatidic acid or LPA). Third, the enzyme 1-acyl-sn-glycerol-3-phosphate acyltransferase converts LPA into phosphatidic acid (PA or 1,2-diacyl-sn-glycerol 3-phosphate) by esterifying an acyl-group to the sn-2 position of the glycerol backbone. PA is then transferred to the inner mitochondrial membrane to continue cardiolipin synthesis. Fourth, magnesium-dependent phosphatidate cytidylyltransferase catalyzes the conversion of PA into CDP-diacylglycerol. Fifth, CDP-diacylglycerol--glycerol-3-phosphate 3-phosphatidyltransferase synthesizes phosphatidylglycerophosphate (PGP). Sixth, phosphatidylglycerophosphatase and protein-tyrosine phosphatase dephosphorylates PGP to form phosphatidylglycerol (PG). Last, cardiolipin synthase catalyzes the synthesis of cardiolipin by transferring a phosphatidyl group from a second CDP-diacylglycerol to PG. It requires a divalent metal cation cofactor.

References
PMID 3027100, PMID 3755721, PMID 3015943, PMID 1721057, PMID 16682971, PMID 16141072